Phenylalanine, tyrosine and tryptophan biosynthesis in Ruthia magnifica subsp. Calyptogena magnifica
Subsystem of Path2Models BMID000000142044, a genome-scale metabolic model of Ruthia magnifica subsp. Calyptogena magnifica. It holds 29 reactions and 20 genes.
The model assigns no subsystems; reactions are grouped by the KEGG pathway of their KEGG reaction, so a group may be only a fragment of its pathway. Arrows are two-way because the pipeline did not curate directions.

reaction | equation | compartment | EC | gene rule | PMID
L-serine hydro-lyase [adding 1-C-(indol-3-yl)glycerol 3-phosphate; L-tryptophan and glyceraldehyde-3-phosphate-forming] | H2O + D-glyceraldehyde 3-phosphate + L-tryptophan zwitterion <=> L-serine + (1S,2R)-1-C-(indol-3-yl)glycerol 3-phosphate(2-) | intracellular | 4.2.1.20 | Rmag_1025 or Rmag_1031 | -
(1S,2R)-1-C-(indol-3-yl)glycerol 3-phosphate D-glyceraldehyde-3-phosphate-lyase | indole + D-glyceraldehyde 3-phosphate <=> (1S,2R)-1-C-(indol-3-yl)glycerol 3-phosphate(2-) | intracellular | 4.1.2.8, 4.2.1.20 | Rmag_1025 | -
1-(2-Carboxyphenylamino)-1-deoxy-D-ribulose-5-phosphate carboxy-lyase(cyclizing) | H(+) + 1-(2-carboxylatophenylamino)-1-deoxy-D-ribulose 5-phosphate(3-) <=> CO(2) + H2O + (1S,2R)-1-C-(indol-3-yl)glycerol 3-phosphate(2-) | intracellular | 4.1.1.48 | Rmag_0832 | -
prephenate hydro-lyase (decarboxylating; phenylpyruvate-forming) | H(+) + prephenate <=> CO(2) + H2O + keto-phenylpyruvate | intracellular | 1.3.1.12, 4.2.1.51, 4.2.1.91 | Rmag_0626 | -
L-arogenate hydro-lyase (decarboxylating; L-phenylalanine-forming) | H(+) + L-arogenate(1-) <=> CO(2) + H2O + L-phenylalanine | intracellular | 4.2.1.51, 4.2.1.91 | Rmag_0626 | -
Prephenate:NAD+ oxidoreductase(decarboxylating) | prephenate + NAD(+) <=> NADH(2-) + CO(2) + 3-(4-hydroxyphenyl)pyruvate | intracellular | 1.3.1.12, 1.3.1.43, 1.3.1.52 | Rmag_0624 | -
L-tyrosine:2-oxoglutarate aminotransferase | 2-oxoglutarate + L-tyrosine zwitterion <=> 3-(4-hydroxyphenyl)pyruvate + L-glutamate | intracellular | 2.6.1.1, 2.6.1.5, 2.6.1.57, 2.6.1.9 | Rmag_0425 or Rmag_0625 or Rmag_0953 | -
Prephenate:NADP+ oxidoreductase(decarboxylating) | CO(2) + 3-(4-hydroxyphenyl)pyruvate + NADPH <=> NADP(+) + prephenate | intracellular | 1.3.1.13, 1.3.1.43 | Rmag_0624 | -
Shikimate:NADP+ 3-oxidoreductase | H(+) + NADPH + 3-Dehydroshikimate <=> NADP(+) + shikimate | intracellular | 1.1.1.25, 1.1.1.282 | Rmag_0435 | -
ATP:shikimate 3-phosphotransferase | H(+) + 3-phosphoshikimate + ADP <=> ATP + shikimate | intracellular | 2.7.1.71 | Rmag_0583 | -
Shikimate:pyrroloquinoline-quinone 3-oxidoreductase | 3-Dehydroshikimate + pyrroloquinoline quinol(3-) <=> pyrroloquinoline quinone + shikimate | intracellular | 1.1.5.8, 1.1.99.25 | Rmag_0435 | -
shikimate:NAD+ 3-oxidoreductase | H(+) + NADH(2-) + 3-Dehydroshikimate <=> shikimate + NAD(+) | intracellular | 1.1.1.-, 1.1.1.25, 1.1.1.282 | Rmag_0435 | -
L-phenylalanine:NAD+ oxidoreductase (deaminating) | H2O + NAD(+) + L-phenylalanine <=> H(+) + NADH(2-) + NH4(+) + keto-phenylpyruvate | intracellular | 1.4.1.20, 1.4.1.9 | Rmag_0425 or Rmag_0625 or Rmag_0953 | -
chorismate pyruvate-lyase (amino-accepting; anthranilate-forming) | H(+) + anthranilate + H2O + pyruvate <=> NH4(+) + chorismate(2-) | intracellular | 4.1.3.27 | Rmag_0518 or Rmag_0809 or Rmag_0931 | -
5-O-(1-Carboxyvinyl)-3-phosphoshikimate phosphate-lyase (chorismate-forming) | chorismate(2-) + phosphate <=> 5-O-(1-carboxylatovinyl)-3-phosphonatoshikimate | intracellular | 4.2.3.5 | Rmag_0430 | -
Phosphoenolpyruvate:3-phosphoshikimate 5-O-(1-carboxyvinyl)-transferase | 3-phosphoshikimate + phosphoenolpyruvate <=> 5-O-(1-carboxylatovinyl)-3-phosphonatoshikimate + phosphate | intracellular | 2.5.1.19 | Rmag_0623 | -
Chorismate pyruvate-lyase (amino-accepting) | H(+) + anthranilate + pyruvate + L-glutamate <=> chorismate(2-) + L-glutamine zwitterion | intracellular | 4.1.3.27 | Rmag_0518 or Rmag_0809 or Rmag_0931 | -
Chorismate pyruvatemutase | chorismate(2-) <=> prephenate | intracellular | 5.4.99.5 | Rmag_0626 | -
L-Phenylalanine:oxygen oxidoreductase (deaminating) | H2O + dioxygen + L-phenylalanine <=> NH4(+) + keto-phenylpyruvate + hydrogen peroxide | intracellular | 1.4.3.2 | Rmag_0425 or Rmag_0625 or Rmag_0953 | -
L-Tyrosine:oxygen oxidoreductase (deaminating) | H(+) + H2O + dioxygen + L-tyrosine zwitterion <=> H(+) + NH4(+) + 3-(4-hydroxyphenyl)pyruvate + hydrogen peroxide | intracellular | 1.4.3.2 | Rmag_0425 or Rmag_0625 or Rmag_0953 | -
L-tyrosine:pyruvate aminotransferase | pyruvate + L-tyrosine zwitterion <=> 3-(4-hydroxyphenyl)pyruvate + L-alanine zwitterion | intracellular | 2.6.1.58 | Rmag_0425 or Rmag_0625 or Rmag_0953 | -
L-phenylalanine:pyruvate aminotransferase | pyruvate + L-phenylalanine <=> keto-phenylpyruvate + L-alanine zwitterion | intracellular | 2.6.1.58 | Rmag_0425 or Rmag_0625 or Rmag_0953 | -
L-Phenylalanine:2-oxoglutarate aminotransferase | 2-oxoglutarate + L-phenylalanine <=> keto-phenylpyruvate + L-glutamate | intracellular | 2.6.1.1, 2.6.1.24, 2.6.1.42, 2.6.1.5, 2.6.1.57, 2.6.1.58, 2.6.1.60, 2.6.1.7, 2.6.1.9 | Rmag_0625 or Rmag_0953 or Rmag_0425 | -
L-serine hydro-lyase (adding indole; L-tryptophan-forming) | H2O + L-tryptophan zwitterion <=> indole + L-serine | intracellular | 4.2.1.122, 4.2.1.20 | Rmag_1031 or Rmag_1025 | -
Phosphoenolpyruvate:D-erythrose-4-phosphate C-(1-carboxyvinyl)transferase (phosphate hydrolysing, 2-carboxy-2-oxoethyl-forming) | H2O + D-erythrose 4-phosphate(2-) + phosphoenolpyruvate <=> 7-phospho-2-dehydro-3-deoxy-D-arabino-heptonate + phosphate | intracellular | 2.5.1.54, 4.1.2.15 | Rmag_0305 | -
2-Dehydro-3-deoxy-D-arabino-heptonate 7-phosphate phosphate-lyase (cyclyzing) | (-)-3-dehydroquinate + phosphate <=> 7-phospho-2-dehydro-3-deoxy-D-arabino-heptonate | intracellular | 4.2.3.4, 4.6.1.3 | Rmag_0341 | -
N-(5-Phospho-D-ribosyl)anthranilate:pyrophosphate phosphoribosyl-transferase | anthranilate + 5-phosphoribosyl diphosphate <=> diphosphate(3-) + N-(5-phosphonato-beta-D-ribosyl)anthranilate | intracellular | 2.4.2.18 | Rmag_0112 | -
N-(5-Phospho-beta-D-ribosyl)anthranilate ketol-isomerase | N-(5-phosphonato-beta-D-ribosyl)anthranilate <=> 1-(2-carboxylatophenylamino)-1-deoxy-D-ribulose 5-phosphate(3-) | intracellular | 5.3.1.24 | Rmag_1032 | -
3-Dehydroquinate hydro-lyase | H2O + 3-Dehydroshikimate <=> (-)-3-dehydroquinate | intracellular | 4.2.1.10 | Rmag_1058 | -